Tyrosine, Tryptophan, and Phenylalanine Metabolism in Treponema vincentii F0403
Subsystem of EMBL GEMs Treponema vincentii F0403, a genome-scale metabolic model of Treponema vincentii F0403. It holds 8 reactions and 7 genes.
The model file names no subsystems; reactions are grouped by the subsystem or pathway that their identifiers have in BiGG, VMH, KEGG or MetaCyc, so a group may be only a fragment of its pathway.

1. 3-deoxy-D-arabino-heptulosonate 7-phosphate synthetase, EC 2.5.1.54
   D-Erythrose 4-phosphate + H2O + Phosphoenolpyruvate => 2-Dehydro-3-deoxy-D-arabino-heptonate 7-phosphate + Phosphate  (cytosol)
   Genes: HMPREF1222_RS01295 [WP_016517883_1]

2. 3-dehydroquinate synthase, EC 4.2.3.4
   2-Dehydro-3-deoxy-D-arabino-heptonate 7-phosphate => 3-Dehydroquinate + Phosphate  (cytosol)
   Genes: WP_016517970.1

3. Quinate dehydrogenase, EC 1.1.1.282
   NAD+ + Quinate <=> 3-Dehydroquinate + 2 H+ + NADH  (cytosol)

4. Shikimate dehydrogenase, EC 1.1.1.282
   3-Dehydroshikimate + H+ + NADPH <=> NADP+ + Shikimate  (cytosol)
   Genes: HMPREF1222_RS11345 [WP_016519512_1]

5. Shikimate kinase, EC 2.7.1.71
   ATP + Shikimate => ADP + H+ + Shikimate 5-phosphate  (cytosol)
   Genes: HMPREF1222_RS05705 [WP_016518595_1]

6. 3-phosphoshikimate 1-carboxyvinyltransferase, EC 2.5.1.19
   Phosphoenolpyruvate + Shikimate 5-phosphate <=> 5-O-(1-Carboxyvinyl)-3-phosphoshikimate + Phosphate  (cytosol)
   Genes: HMPREF1222_RS04415 [WP_016518387_1]

7. Chorismate synthase, EC 4.2.3.5
   5-O-(1-Carboxyvinyl)-3-phosphoshikimate => Chorismate + Phosphate  (cytosol)
   Genes: aroC [WP_016519318_1]

8. Tryptophanase (L-tryptophan), EC 4.1.99.1
   H2O + L-Tryptophan <=> Indole + Ammonium + Pyruvate  (cytosol)
   Genes: HMPREF1222_RS08790 [WP_016519094_1]